2702.173 (emmamglass/Gardnerella_Pangenome): Riboflavin metabolism
Organism: Gardnerella vaginalis
4 reactions and 3 genes.
The model file names no subsystems; reactions are grouped by the subsystem or pathway that their identifiers have in BiGG, VMH, KEGG or MetaCyc, so a group may be only a fragment of its pathway.
The model names genes by KEGG entries, such as gva:HMPREF0424_0288. These are probably homologs, not this organism's own genes.

- Riboflavin + ATP <=> FMN + ADP in the cytosol. ATP:riboflavin 5'-phosphotransferase (EC 2.7.1.26), encoded by gva:HMPREF0424_0288 or sbr:SY1_23010.
- ATP + FMN => FAD + PPi in the cytosol. ATP:FMN adenylyltransferase (EC 2.7.7.2), encoded by gva:HMPREF0424_0288 or sbr:SY1_23010.
- 5-Amino-6--5-phosphoribitylaminouracil + H2O => 4--1-D-Ribitylamino-5-aminouracil + Phosphate in the cytosol. 5-amino-6-(5-phosphoribitylamino)uracil phosphatase (EC 3.1.3.-, 3.1.3.104), encoded by lbw:C3V36_08805.
- FAD + H2O => FMN + AMP + 2 H+ in the cytosol. FAD nucleotidohydrolase (EC 3.6.1.18, 3.6.1.9), no gene assigned.